# Purine metabolism - Sphingobium sp. SYK-6
KEGG pathway ssy00230
Organism: Sphingobium sp. SYK-6 (Prokaryotes > Bacteria > Alphaproteobacteria > Sphingobium)
The steps and any description are KEGG's general ones. This genome's genes are matched to them by orthology.
Class: Metabolism > Nucleotide metabolism

## De novo purine biosynthesis, PRPP + glutamine => IMP (module M00048, complete in this genome)
1) 5-Phospho-alpha-D-ribose 1-diphosphate + L-Glutamine => 5-Phosphoribosylamine. 5-Phosphoribosylamine + Diphosphate + L-Glutamate <=> L-Glutamine + 5-Phospho-alpha-D-ribose 1-diphosphate + H2O (R01072, EC 2.4.2.14). Catalysed by amidophosphoribosyltransferase: purF (SLG_16110).
2) 5-Phosphoribosylamine => 5'-Phosphoribosylglycinamide. ATP + 5-Phosphoribosylamine + Glycine <=> ADP + Orthophosphate + 5'-Phosphoribosylglycinamide (R04144, EC 6.3.4.13). Catalysed by phosphoribosylamine---glycine ligase: purD (SLG_02320).
3) 5'-Phosphoribosylglycinamide => 5'-Phosphoribosyl-N-formylglycinamide. 10-Formyltetrahydrofolate + 5'-Phosphoribosylglycinamide <=> Tetrahydrofolate + 5'-Phosphoribosyl-N-formylglycinamide (R04325, EC 2.1.2.2). Catalysed by phosphoribosylglycinamide formyltransferase 1: SLG_15010.
4) 5'-Phosphoribosyl-N-formylglycinamide => 2-(Formamido)-N1-(5'-phosphoribosyl)acetamidine. ATP + 5'-Phosphoribosyl-N-formylglycinamide + L-Glutamine + H2O <=> ADP + Orthophosphate + 2-(Formamido)-N1-(5'-phosphoribosyl)acetamidine + L-Glutamate (R04463, EC 6.3.5.3). Catalysed by phosphoribosylformylglycinamidine synthase subunit PurS: purS (SLG_29650); phosphoribosylformylglycinamidine synthase subunit PurQ / glutaminase: purQ (SLG_29640); phosphoribosylformylglycinamidine synthase subunit PurL: purL (SLG_30710).
5) 2-(Formamido)-N1-(5'-phosphoribosyl)acetamidine => Aminoimidazole ribotide. ATP + 2-(Formamido)-N1-(5'-phosphoribosyl)acetamidine <=> ADP + Orthophosphate + Aminoimidazole ribotide (R04208, EC 6.3.3.1). Catalysed by phosphoribosylformylglycinamidine cyclo-ligase: purM (SLG_15020).
6) Aminoimidazole ribotide => 5-Carboxyamino-1-(5-phospho-D-ribosyl)imidazole. ATP + Aminoimidazole ribotide + HCO3- <=> ADP + Orthophosphate + 5-Carboxyamino-1-(5-phospho-D-ribosyl)imidazole (R07404, EC 6.3.4.18). Catalysed by 5-(carboxyamino)imidazole ribonucleotide synthase: purK (SLG_05400).
7) 5-Carboxyamino-1-(5-phospho-D-ribosyl)imidazole <=> 1-(5-Phospho-D-ribosyl)-5-amino-4-imidazolecarboxylate (R07405, EC 5.4.99.18). Catalysed by 5-(carboxyamino)imidazole ribonucleotide mutase: purE (SLG_05390).
8) 1-(5-Phospho-D-ribosyl)-5-amino-4-imidazolecarboxylate <=> 1-(5'-Phosphoribosyl)-5-amino-4-(N-succinocarboxamide)-imidazole. ATP + 1-(5-Phospho-D-ribosyl)-5-amino-4-imidazolecarboxylate + L-Aspartate <=> ADP + Orthophosphate + 1-(5'-Phosphoribosyl)-5-amino-4-(N-succinocarboxamide)-imidazole (R04591, EC 6.3.2.6). Catalysed by phosphoribosylaminoimidazole-succinocarboxamide synthase: purC (SLG_13260).
9) 1-(5'-Phosphoribosyl)-5-amino-4-(N-succinocarboxamide)-imidazole <=> 1-(5'-Phosphoribosyl)-5-amino-4-imidazolecarboxamide. 1-(5'-Phosphoribosyl)-5-amino-4-(N-succinocarboxamide)-imidazole <=> Fumarate + 1-(5'-Phosphoribosyl)-5-amino-4-imidazolecarboxamide (R04559, EC 4.3.2.2). Catalysed by adenylosuccinate lyase: purB (SLG_22980).
10) 1-(5'-Phosphoribosyl)-5-amino-4-imidazolecarboxamide => 1-(5'-Phosphoribosyl)-5-formamido-4-imidazolecarboxamide. 10-Formyltetrahydrofolate + 1-(5'-Phosphoribosyl)-5-amino-4-imidazolecarboxamide <=> Tetrahydrofolate + 1-(5'-Phosphoribosyl)-5-formamido-4-imidazolecarboxamide (R04560, EC 2.1.2.3). Catalysed by phosphoribosylaminoimidazolecarboxamide formyltransferase / IMP cyclohydrolase: purH (SLG_01680).
11) 1-(5'-Phosphoribosyl)-5-formamido-4-imidazolecarboxamide <=> IMP. IMP + H2O <=> 1-(5'-Phosphoribosyl)-5-formamido-4-imidazolecarboxamide (R01127, EC 3.5.4.10). Catalysed by phosphoribosylaminoimidazolecarboxamide formyltransferase / IMP cyclohydrolase: purH.

## Adenine ribonucleotide degradation, AMP => Urate (module M00958, complete in this genome)
1) AMP => IMP. Reaction R00181. No gene is listed for this step.
2) IMP => Inosine. IMP + H2O <=> Inosine + Orthophosphate (R01126, EC 3.1.3.5). Catalysed by 5'-nucleotidase: SLG_08280; 5'/3'-nucleotidase: surE (SLG_32800).
3) From the substrate of step 1: AMP => Adenosine. AMP + H2O <=> Adenosine + Orthophosphate (R00183, EC 3.1.3.5). Catalysed by 5'-nucleotidase: SLG_08280; 5'/3'-nucleotidase: surE.
4) Adenosine => Inosine. Adenosine + H2O <=> Inosine + Ammonia (R01560, EC 3.5.4.4). Catalysed by purine-nucleoside/S-methyl-5'-thioadenosine phosphorylase / adenosine deaminase: SLG_38890.
5) Inosine <=> Hypoxanthine. Inosine + Orthophosphate <=> Hypoxanthine + alpha-D-Ribose 1-phosphate (R01863, EC 2.4.2.1). Catalysed by purine-nucleoside/S-methyl-5'-thioadenosine phosphorylase / adenosine deaminase: SLG_38890.
6) Hypoxanthine => Xanthine. Hypoxanthine + NAD+ + H2O <=> Xanthine + NADH + H+ (R01768, EC 1.17.1.4). Catalysed by xanthine dehydrogenase YagR molybdenum-binding subunit: SLG_27060, SLG_30090; xanthine dehydrogenase YagS FAD-binding subunit: SLG_27070, SLG_30080; xanthine dehydrogenase YagT iron-sulfur-binding subunit: SLG_27080, SLG_30070.
7) Xanthine => Urate. Xanthine + NAD+ + H2O <=> Urate + NADH + H+ (R02103, EC 1.17.1.4). Catalysed by xanthine dehydrogenase YagR molybdenum-binding subunit: SLG_27060, SLG_30090; xanthine dehydrogenase YagS FAD-binding subunit: SLG_27070, SLG_30080; xanthine dehydrogenase YagT iron-sulfur-binding subunit: SLG_27080, SLG_30070.

## Guanine ribonucleotide biosynthesis, IMP => GDP,GTP (module M00050, complete in this genome)
1) IMP => Xanthosine 5'-phosphate. IMP + NAD+ + H2O <=> Xanthosine 5'-phosphate + NADH + H+ (R01130, EC 1.1.1.205). Catalysed by IMP dehydrogenase: guaB (SLG_14850).
2) Xanthosine 5'-phosphate => GMP. ATP + Xanthosine 5'-phosphate + Ammonia <=> AMP + Diphosphate + GMP (R01230, EC 6.3.5.2). Catalysed by GMP synthase (glutamine-hydrolysing): guaA (SLG_35340). Alternatively: ATP + Xanthosine 5'-phosphate + L-Glutamine + H2O <=> AMP + Diphosphate + GMP + L-Glutamate (R01231, EC 6.3.5.2). Catalysed by GMP synthase (glutamine-hydrolysing): guaA.
3) GMP <=> GDP. ATP + GMP <=> ADP + GDP (R00332, EC 2.7.4.8). Catalysed by guanylate kinase: gmk (SLG_04600).
4) GDP <=> GTP. ATP + GDP <=> ADP + GTP (R00330, EC 2.7.4.6). Catalysed by nucleoside-diphosphate kinase: ndk (SLG_14950).

## Adenine ribonucleotide biosynthesis, IMP => ADP,ATP (module M00049, complete in this genome)
1) IMP => N6-(1,2-Dicarboxyethyl)-AMP. GTP + IMP + L-Aspartate <=> GDP + Orthophosphate + N6-(1,2-Dicarboxyethyl)-AMP (R01135, EC 6.3.4.4). Catalysed by adenylosuccinate synthase: purA (SLG_35230).
2) N6-(1,2-Dicarboxyethyl)-AMP => AMP. N6-(1,2-Dicarboxyethyl)-AMP <=> Fumarate + AMP (R01083, EC 4.3.2.2). Catalysed by adenylosuccinate lyase: purB.
3) AMP <=> ADP. ATP + AMP <=> 2 ADP (R00127, EC 2.7.4.3). Catalysed by adenylate kinase: adk (SLG_35430).
4) ADP <=> ATP. ATP + NDP <=> ADP + Nucleoside triphosphate (R00331, EC 2.7.4.6). Catalysed by nucleoside-diphosphate kinase: ndk.

## Deoxyribonucleotide biosynthesis, ADP/GDP/CDP/UDP => dATP/dGTP/dCTP/dUTP (module M00053, complete in this genome)
1) ADP => dADP. dADP + Thioredoxin disulfide + H2O <=> Thioredoxin + ADP (R02017, EC 1.17.4.1). Catalysed by ribonucleoside-diphosphate reductase alpha chain: nrdA (SLG_04750); ribonucleoside-diphosphate reductase beta chain: nrdB (SLG_04700).
2) dADP <=> dATP. ATP + dADP <=> ADP + dATP (R01137, EC 2.7.4.6). Catalysed by nucleoside-diphosphate kinase: ndk.
3) New starting compound: GDP => dGDP. dGDP + Thioredoxin disulfide + H2O <=> GDP + Thioredoxin (R02019, EC 1.17.4.1). Catalysed by ribonucleoside-diphosphate reductase alpha chain: nrdA; ribonucleoside-diphosphate reductase beta chain: nrdB.
4) dGDP <=> dGTP. ATP + dGDP <=> ADP + dGTP (R01857, EC 2.7.4.6). Catalysed by nucleoside-diphosphate kinase: ndk.
5) New starting compound: CDP => dCDP. dCDP + Thioredoxin disulfide + H2O <=> Thioredoxin + CDP (R02024, EC 1.17.4.1). Catalysed by ribonucleoside-diphosphate reductase alpha chain: nrdA; ribonucleoside-diphosphate reductase beta chain: nrdB.
6) dCDP => dCTP. ATP + dCDP <=> ADP + dCTP (R02326, EC 2.7.4.6). Catalysed by nucleoside-diphosphate kinase: ndk.
7) New starting compound: UDP => dUDP. dUDP + Thioredoxin disulfide + H2O <=> Thioredoxin + UDP (R02018, EC 1.17.4.1). Catalysed by ribonucleoside-diphosphate reductase alpha chain: nrdA; ribonucleoside-diphosphate reductase beta chain: nrdB.
8) dUDP => dUTP. ATP + dUDP <=> ADP + dUTP (R02331, EC 2.7.4.6). Catalysed by nucleoside-diphosphate kinase: ndk.

## Guanine ribonucleotide degradation, GMP => Urate (module M00959, partly present)
1) GMP => Guanosine. GMP + H2O <=> Guanosine + Orthophosphate (R01227, EC 3.1.3.5). Catalysed by 5'-nucleotidase: SLG_08280; 5'/3'-nucleotidase: surE.
2) Guanosine <=> Guanine. Guanosine + Orthophosphate <=> Guanine + alpha-D-Ribose 1-phosphate (R02147, EC 2.4.2.1). Catalysed by purine-nucleoside/S-methyl-5'-thioadenosine phosphorylase / adenosine deaminase: SLG_38890.
3) Guanine => Xanthine. Reaction R01676. No gene is listed for this step.
4) Xanthine => Urate. Reaction R02103 (SLG_27060, SLG_30090, SLG_27070, SLG_30080, SLG_27080, SLG_30070), as in step 7 of module M00958.

## Further reactions
* D-Ribose 5-phosphate => 5-Phospho-alpha-D-ribose 1-diphosphate. ATP + D-Ribose 5-phosphate <=> AMP + 5-Phospho-alpha-D-ribose 1-diphosphate (R01049, EC 2.7.6.1). Catalysed by ribose-phosphate pyrophosphokinase: prsA (SLG_36970), SLG_p_00910.
* 1-(5'-Phosphoribosyl)-5-amino-4-imidazolecarboxamide <=> 5-Amino-4-imidazolecarboxyamide. 1-(5'-Phosphoribosyl)-5-amino-4-imidazolecarboxamide + Diphosphate <=> 5-Amino-4-imidazolecarboxyamide + 5-Phospho-alpha-D-ribose 1-diphosphate (R04378, EC 2.4.2.7). Catalysed by adenine phosphoribosyltransferase: apt (SLG_21120).
* AMP => Adenine. AMP + H2O <=> Adenine + D-Ribose 5-phosphate (R00182, EC 3.2.2.4). Catalysed by AMP nucleosidase: amn (SLG_23640).
* Adenine => Hypoxanthine. Adenine + H2O <=> Hypoxanthine + Ammonia (R01244, EC 3.5.4.2). Catalysed by adenine deaminase: SLG_11100.
* dAMP <=> dADP. ATP + dAMP <=> ADP + dADP (R01547, EC 2.7.4.3). Catalysed by adenylate kinase: adk.
* dAMP <=> Deoxyadenosine. dAMP + H2O <=> Deoxyadenosine + Orthophosphate (R02088, EC 3.1.3.5). Catalysed by 5'-nucleotidase: SLG_08280; 5'/3'-nucleotidase: surE.
* AMP <=> Adenine. AMP + Diphosphate <=> Adenine + 5-Phospho-alpha-D-ribose 1-diphosphate (R00190, EC 2.4.2.7). Catalysed by adenine phosphoribosyltransferase: apt.
* Adenosine <=> Adenine. Adenosine + Orthophosphate <=> Adenine + alpha-D-Ribose 1-phosphate (R01561, EC 2.4.2.1). Catalysed by purine-nucleoside/S-methyl-5'-thioadenosine phosphorylase / adenosine deaminase: SLG_38890.
* Xanthosine 5'-phosphate => Xanthosine. Xanthosine 5'-phosphate + H2O <=> Xanthosine + Orthophosphate (R02719, EC 3.1.3.5). Catalysed by 5'-nucleotidase: SLG_08280; 5'/3'-nucleotidase: surE.
* ATP => AMP. ATP + H2O <=> AMP + Diphosphate (R00087, EC 3.6.1.9). Catalysed by nucleoside triphosphate diphosphatase: SLG_17920.
* dGTP => dGMP. dGTP + H2O <=> dGMP + Diphosphate (R01855, EC 3.6.1.-). Catalysed by XTP/dITP diphosphohydrolase: SLG_05030.
* dGMP <=> Deoxyguanosine. dGMP + H2O <=> Deoxyguanosine + Orthophosphate (R01968, EC 3.1.3.5). Catalysed by 5'-nucleotidase: SLG_08280; 5'/3'-nucleotidase: surE.
* dGMP <=> dGDP. ATP + dGMP <=> ADP + dGDP (R02090, EC 2.7.4.8). Catalysed by guanylate kinase: gmk.
* N6-Succino-2-amino-2'-deoxyadenylate => dZMP. N6-Succino-2-amino-2'-deoxyadenylate <=> dZMP + Fumarate (R12851, EC 4.3.2.2). Catalysed by adenylosuccinate lyase: purB.
* dZMP => dZDP. dZMP + ATP <=> dZDP + ADP (R12852, EC 2.7.4.8). Catalysed by guanylate kinase: gmk.
* dZDP => dZTP. dZDP + ATP <=> dZTP + ADP (R12853, EC 2.7.4.6). Catalysed by nucleoside-diphosphate kinase: ndk.
* dGTP => Deoxyguanosine. dGTP + H2O <=> Deoxyguanosine + Triphosphate (R01856, EC 3.1.5.1). Catalysed by dGTPase: SLG_06020.
* GTP => GMP. GTP + H2O <=> GMP + Diphosphate (R00426, EC 3.6.1.9). Catalysed by nucleoside triphosphate diphosphatase: SLG_17920.
* GTP => Guanosine 3'-diphosphate 5'-triphosphate. ATP + GTP <=> AMP + Guanosine 3'-diphosphate 5'-triphosphate (R00429, EC 2.7.6.5). Catalysed by GTP diphosphokinase / guanosine-3',5'-bis(diphosphate) 3'-diphosphatase: SLG_33970.
* Guanosine 3'-diphosphate 5'-triphosphate <=> Guanosine 3',5'-bis(diphosphate). Guanosine 3'-diphosphate 5'-triphosphate + H2O <=> Guanosine 3',5'-bis(diphosphate) + Orthophosphate (R03409, EC 3.6.1.11, 3.6.1.40). Catalysed by exopolyphosphatase / guanosine-5'-triphosphate,3'-diphosphate pyrophosphatase: SLG_03850, SLG_15060.
* Guanosine 3',5'-bis(diphosphate) <=> GDP. Guanosine 3',5'-bis(diphosphate) + H2O <=> GDP + Diphosphate (R00336, EC 3.1.7.2). Catalysed by GTP diphosphokinase / guanosine-3',5'-bis(diphosphate) 3'-diphosphatase: SLG_33970.
* IDP <=> ITP. ATP + IDP <=> ADP + ITP (R00722, EC 2.7.4.6). Catalysed by nucleoside-diphosphate kinase: ndk.
* ITP => IMP. ITP + H2O <=> IMP + Diphosphate (R00720, EC 3.6.1.66). Catalysed by XTP/dITP diphosphohydrolase: SLG_05030; nucleoside triphosphate diphosphatase: SLG_17920.
* ADP-ribose => D-Ribose 5-phosphate. ADP-ribose + H2O <=> AMP + D-Ribose 5-phosphate (R01054, EC 3.6.1.13, 3.6.1.-). Catalysed by ADP-ribose diphosphatase: SLG_32630.
* alpha-D-Ribose 1-phosphate <=> D-Ribose 5-phosphate (R01057, EC 5.4.2.2). Catalysed by phosphoglucomutase: pgm (SLG_08620).
* XTP => Xanthosine 5'-phosphate. XTP + H2O <=> Xanthosine 5'-phosphate + Diphosphate (R02720, EC 3.6.1.66). Catalysed by XTP/dITP diphosphohydrolase: SLG_05030.
* dIDP <=> dITP. ATP + dIDP <=> ADP + dITP (R03530, EC 2.7.4.6). Catalysed by nucleoside-diphosphate kinase: ndk.
* dITP => 2'-Deoxyinosine 5'-phosphate. dITP + H2O <=> 2'-Deoxyinosine 5'-phosphate + Diphosphate (R03531, EC 3.6.1.66). Catalysed by XTP/dITP diphosphohydrolase: SLG_05030.
* 3'-AMP => Adenosine. 3'-AMP + H2O <=> Adenosine + Orthophosphate (R01562, EC 3.1.3.6). Catalysed by 5'/3'-nucleotidase: surE.
* Guanosine 3'-phosphate => Guanosine. Guanosine 3'-phosphate + H2O <=> Guanosine + Orthophosphate (R02148, EC 3.1.3.6). Catalysed by 5'/3'-nucleotidase: surE.
* Sulfate => Adenylyl sulfate. ATP + Sulfate <=> Diphosphate + Adenylyl sulfate (R00529, EC 2.7.7.4). Catalysed by bifunctional enzyme CysN/CysC: cysNC (SLG_22430); sulfate adenylyltransferase subunit 2: cysD (SLG_22440).
* Adenylyl sulfate => 3'-Phosphoadenylyl sulfate. ATP + Adenylyl sulfate <=> ADP + 3'-Phosphoadenylyl sulfate (R00509, EC 2.7.1.25). Catalysed by bifunctional enzyme CysN/CysC: cysNC.

## Modules complete in this genome
* De novo purine biosynthesis, PRPP + glutamine => IMP (M00048)
* Adenine ribonucleotide biosynthesis, IMP => ADP,ATP (M00049)
* Guanine ribonucleotide biosynthesis, IMP => GDP,GTP (M00050)
* Deoxyribonucleotide biosynthesis, ADP/GDP/CDP/UDP => dATP/dGTP/dCTP/dUTP (M00053)
* PRPP biosynthesis, ribose-5P => PRPP (M00005)
* Adenine ribonucleotide degradation, AMP => Urate (M00958)
